One subsystem of EMBL GEMs Clostridium saccharolyticum WM1, a genome-scale metabolic model of Clostridium saccharolyticum WM1: 3 reactions and 3 genes.
The model file names no subsystems; reactions are grouped by the subsystem or pathway that their identifiers have in BiGG, VMH, KEGG or MetaCyc, so a group may be only a fragment of its pathway.

1. HSDx, EC 1.1.1.3
   L-Homoserine + NAD+ ⇌ L-Aspartate 4-semialdehyde + H+ + NADH  (cytosol)
   Genes: WP_013271340.1

2. L-allo-Threonine Aldolase, EC 4.1.2.5
   L-Allo-threonine → Acetaldehyde + Glycine  (cytosol)
   Genes: WP_013271378.1

3. Threonine aldolase, EC 4.1.2.5
   L-Threonine → Acetaldehyde + Glycine  (cytosol)
   Genes: WP_013271378.1 or WP_013271517.1

Subsystem: Glycine, serine, alanine, and threonine metabolism